One subsystem of akk_GCF_018847155.1 (Zhangjyfree/fast-mic-manuscript), a genome-scale metabolic model of an organism or community that the file does not name: 11 reactions and 3 genes.

- UDP-glucose <-> UDP-galactose in the cytosol. UDPglucose 4-epimerase (EC 5.1.3.2), encoded by NZ_CP072024_1_588.
- UDP-N-acetylglucosamine <-> UDP-N-acetyl-D-galactosamine in the cytosol. UDP-N-acetyl-D-glucosamine 4-epimerase (EC 5.1.3.2), encoded by NZ_CP072024_1_588.
- Glucose-1-phosphate <-> D-glucose-6-phosphate in the cytosol. alpha-D-Glucose 1-phosphate 1,6-phosphomutase (EC 5.4.2.2), encoded by NZ_CP072024_1_209.
- Ribose 1-phosphate <-> ribose-5-phosphate in the cytosol. D-Ribose 1,5-phosphomutase (EC 5.4.2.2), encoded by NZ_CP072024_1_209.
- ATP + Galactose -> H+ + ADP + D-Galactose 1-phosphate in the cytosol. ATP:D-galactose 1-phosphotransferase (EC 2.7.1.6), encoded by NZ_CP072024_1_757.
- dTDPglucose <-> dTDP-galactose in the cytosol. dTDPglucose 4-epimerase (EC 5.1.3.2), encoded by NZ_CP072024_1_588.
- alpha-D-Hexose 1-phosphate <-> alpha-D-Hexose 6-phosphate in the cytosol. alpha-D-Hexose 1-phosphate 1,6-phosphomutase (EC 5.4.2.2), encoded by NZ_CP072024_1_209.
- Glucose-1-phosphate <-> beta-D-Glucose 6-phosphate in the cytosol. alpha-D-glucose 1,6-phosphomutase (EC 5.4.2.2), encoded by NZ_CP072024_1_209.
- Ribose 1-phosphate <-> alpha-D-Ribose 5-phosphate in the cytosol. D-Ribose 1,5-phosphomutase (EC 5.4.2.2), encoded by NZ_CP072024_1_209.
- ATP + beta D-Galactose -> H+ + ADP + D-Galactose 1-phosphate in the cytosol. ATP:D-galactose 1-phosphotransferase (EC 2.7.1.6), encoded by NZ_CP072024_1_757.
- ATP + alpha-D-Galactose -> H+ + ADP + D-Galactose 1-phosphate in the cytosol. ATP:D-galactose 1-phosphotransferase (EC 2.7.1.6), encoded by NZ_CP072024_1_757.

Genes: NZ_CP072024_1_588, NZ_CP072024_1_209, NZ_CP072024_1_757

Subsystem: D-galactose degradation I (Leloir pathway)